Pathway: Polycyclic aromatic hydrocarbon degradation - Sphingomonas sp. R1
KEGG pathway sprr00624
Organism: Sphingomonas sp. R1 (Prokaryotes > Bacteria > Alphaproteobacteria > Sphingomonas)
The steps and any description are KEGG's general ones. This genome's genes are matched to them by orthology.
Only part of this genome's gene assignments is listed here.
Class: Metabolism > Xenobiotics biodegradation and metabolism

Reactions:
  3,4-Dihydroxybenzoate => 4-Carboxy-2-hydroxymuconate semialdehyde. 3,4-Dihydroxybenzoate + Oxygen <=> 4-Carboxy-2-hydroxymuconate semialdehyde (R01632, EC 1.13.11.8). Catalysed by protocatechuate 4,5-dioxygenase, alpha chain: ligA (OIM94_18705).
